AGORA2 Bacteroides eggerthii 1 2 48FAA: Purine catabolism
Organism: Bacteroides eggerthii 1 2 48FAA
9 reactions and 8 genes.

1. 5aizc decarboxylase (5AIZCDC), EC 4.1.1.21
   5-amino-1-(5-phospho-D-ribosyl)imidazole-4-carboxylate + H+ → 5-amino-1-(5-phospho-D-ribosyl)imidazole + CO2  (cytosol)
   Genes: 665953.3.peg.2828

2. adenosine hydrolase (ADNUC), EC 3.2.2.8
   Adenosine + H2O → Adenine + D-ribose  (cytosol)
   Genes: 665953.3.peg.679

3. Purine-Nucleoside Phosphorylase (Deoxyadenosine) (PUNP2), EC 2.4.2.1
   2-deoxyadenosine + phosphate ⇌ 2-Deoxy-D-ribose 1-phosphate + Adenine  (cytosol)
   Genes: 665953.3.peg.3324 or 665953.3.peg.3933

4. Purine-Nucleoside Phosphorylase (Deoxyguanosine) (PUNP4), EC 2.4.2.1, 2.4.2.4
   Deoxyguanosine + phosphate ⇌ 2-Deoxy-D-ribose 1-phosphate + Guanine  (cytosol)
   Genes: 665953.3.peg.3324 or 665953.3.peg.3933

5. Purine-Nucleoside Phosphorylase (Deoxyinosine) (PUNP6), EC 2.4.2.1, 2.4.2.4
   Deoxyinosine + phosphate ⇌ 2-Deoxy-D-ribose 1-phosphate + Hypoxanthine  (cytosol)
   Genes: 665953.3.peg.3324 or 665953.3.peg.3933

6. Purine-Nucleoside Phosphorylase (Inosine) (PUNP5), EC 2.4.2.1, 2.4.2.15
   Inosine + phosphate ⇌ Hypoxanthine + alpha-D-Ribose 1-phosphate  (cytosol)
   Genes: 665953.3.peg.3324 or 665953.3.peg.3933

7. Purine-Nucleoside Phosphorylase (Guanosine) (PUNP3), EC 2.4.2.1, 2.4.2.15
   Guanosine + phosphate ⇌ Guanine + alpha-D-Ribose 1-phosphate  (cytosol)
   Genes: 665953.3.peg.3324 or 665953.3.peg.3933

8. 5-Nucleotidase (IMP) (NTD11), EC 3.1.3.5, 3.1.3.99
   H2O + IMP → Inosine + phosphate  (cytosol)
   Genes: (665953.3.peg.3589 and 665953.3.peg.3590) or 665953.3.peg.554

9. Xanthine phosphoribosyltransferase, reversible (XPPTr), EC 2.4.2.22, 2.4.2.8
   Diphosphate + Xanthosine 5-phosphate ⇌ 5-Phospho-alpha-D-ribose 1-diphosphate + Xanthine  (cytosol)
   Genes: 665953.3.peg.1653

Genes: 665953.3.peg.2828, 665953.3.peg.679, 665953.3.peg.3589, 665953.3.peg.3590, 665953.3.peg.554, 665953.3.peg.3324, 665953.3.peg.3933, 665953.3.peg.1653